A KEGG organism pathway
Organism: Bradyrhizobium sp. SK17 (Prokaryotes > Bacteria > Alphaproteobacteria > Bradyrhizobium)
The steps and any description are KEGG's general ones. This genome's genes are matched to them by orthology.

Reaction sequence 1
1. Pyruvate => (S)-2-Acetolactate. (S)-2-Acetolactate + CO2 <=> 2 Pyruvate (R00226, EC 2.2.1.6). Catalysed by acetolactate synthase I/II/III large subunit: CWS35_15640, CWS35_18075, CWS35_28270, CWS35_33160, CWS35_35230, CWS35_35575, CWS35_36335; acetolactate synthase I/III small subunit: CWS35_33150.
2. (S)-2-Acetolactate <=> 3-Hydroxy-3-methyl-2-oxobutanoic acid (R05071, EC 1.1.1.86). Catalysed by ketol-acid reductoisomerase: CWS35_33130.
3. 3-Hydroxy-3-methyl-2-oxobutanoic acid => (R)-2,3-Dihydroxy-3-methylbutanoate. (R)-2,3-Dihydroxy-3-methylbutanoate + NADP+ <=> 3-Hydroxy-3-methyl-2-oxobutanoic acid + NADPH + H+ (R04440, EC 1.1.1.86). Catalysed by ketol-acid reductoisomerase: CWS35_33130.
- Alternative to steps 2-3: (S)-2-Acetolactate => (R)-2,3-Dihydroxy-3-methylbutanoate. (R)-2,3-Dihydroxy-3-methylbutanoate + NADP+ <=> (S)-2-Acetolactate + NADPH + H+ (R04439, EC 1.1.1.86). Catalysed by ketol-acid reductoisomerase: CWS35_33130.
4. (R)-2,3-Dihydroxy-3-methylbutanoate => 3-Methyl-2-oxobutanoic acid. (R)-2,3-Dihydroxy-3-methylbutanoate <=> 3-Methyl-2-oxobutanoic acid + H2O (R04441, EC 4.2.1.9). Catalysed by dihydroxy-acid dehydratase: ilvD (CWS35_08100), CWS35_19320, CWS35_21945, ilvD (CWS35_23680).
5. 3-Methyl-2-oxobutanoic acid <=> L-Valine. L-Valine + 2-Oxoglutarate <=> 3-Methyl-2-oxobutanoic acid + L-Glutamate (R01214, EC 2.6.1.42). Catalysed by branched-chain amino acid aminotransferase: CWS35_36960.
6. New starting compound: 2-Oxobutanoate => (S)-2-Aceto-2-hydroxybutanoate. Pyruvate + 2-Oxobutanoate <=> (S)-2-Aceto-2-hydroxybutanoate + CO2 (R08648, EC 2.2.1.6). Catalysed by acetolactate synthase I/II/III large subunit: CWS35_15640, CWS35_18075, CWS35_28270, CWS35_33160, CWS35_35230, CWS35_35575, CWS35_36335; acetolactate synthase I/III small subunit: CWS35_33150.
7. (S)-2-Aceto-2-hydroxybutanoate <=> (R)-3-Hydroxy-3-methyl-2-oxopentanoate (R05069, EC 1.1.1.86). Catalysed by ketol-acid reductoisomerase: CWS35_33130.
8. (R)-3-Hydroxy-3-methyl-2-oxopentanoate => (R)-2,3-Dihydroxy-3-methylpentanoate. (R)-2,3-Dihydroxy-3-methylpentanoate + NADP+ <=> (R)-3-Hydroxy-3-methyl-2-oxopentanoate + NADPH + H+ (R05068, EC 1.1.1.86). Catalysed by ketol-acid reductoisomerase: CWS35_33130.
9. (R)-2,3-Dihydroxy-3-methylpentanoate => (S)-3-Methyl-2-oxopentanoic acid. (R)-2,3-Dihydroxy-3-methylpentanoate <=> (S)-3-Methyl-2-oxopentanoic acid + H2O (R05070, EC 4.2.1.9). Catalysed by dihydroxy-acid dehydratase: ilvD, CWS35_19320, CWS35_21945.
10. (S)-3-Methyl-2-oxopentanoic acid <=> L-Isoleucine. L-Isoleucine + 2-Oxoglutarate <=> (S)-3-Methyl-2-oxopentanoic acid + L-Glutamate (R02199, EC 2.6.1.42). Catalysed by branched-chain amino acid aminotransferase: CWS35_36960.

Reaction sequence 2
1. L-Aspartate => 4-Phospho-L-aspartate. ATP + L-Aspartate <=> ADP + 4-Phospho-L-aspartate (R00480, EC 2.7.2.4). Catalysed by aspartate kinase: CWS35_04360.
2. 4-Phospho-L-aspartate => L-Aspartate 4-semialdehyde. L-Aspartate 4-semialdehyde + Orthophosphate + NADP+ <=> 4-Phospho-L-aspartate + NADPH + H+ (R02291, EC 1.2.1.11). Catalysed by aspartate-semialdehyde dehydrogenase: CWS35_06925, CWS35_23995.
3. L-Aspartate 4-semialdehyde => (2S,4S)-4-Hydroxy-2,3,4,5-tetrahydrodipicolinate. L-Aspartate 4-semialdehyde + Pyruvate <=> (2S,4S)-4-Hydroxy-2,3,4,5-tetrahydrodipicolinate + H2O (R10147, EC 4.3.3.7). Catalysed by 4-hydroxy-tetrahydrodipicolinate synthase: CWS35_20965, CWS35_23435, CWS35_26900, dapA (CWS35_34550), CWS35_35560, CWS35_36845.
4. (2S,4S)-4-Hydroxy-2,3,4,5-tetrahydrodipicolinate => 2,3,4,5-Tetrahydrodipicolinate. 2,3,4,5-Tetrahydrodipicolinate + NAD+ + H2O <=> (2S,4S)-4-Hydroxy-2,3,4,5-tetrahydrodipicolinate + NADH + H+ (R04198, EC 1.17.1.8). Catalysed by 4-hydroxy-tetrahydrodipicolinate reductase: CWS35_05950. Alternatively: 2,3,4,5-Tetrahydrodipicolinate + NADP+ + H2O <=> (2S,4S)-4-Hydroxy-2,3,4,5-tetrahydrodipicolinate + NADPH + H+ (R04199, EC 1.17.1.8). Catalysed by 4-hydroxy-tetrahydrodipicolinate reductase: CWS35_05950.
5. 2,3,4,5-Tetrahydrodipicolinate => N-Succinyl-2-L-amino-6-oxoheptanedioate. Succinyl-CoA + 2,3,4,5-Tetrahydrodipicolinate + H2O <=> CoA + N-Succinyl-2-L-amino-6-oxoheptanedioate (R04365, EC 2.3.1.117). Catalysed by 2,3,4,5-tetrahydropyridine-2,6-dicarboxylate N-succinyltransferase: dapD (CWS35_09330), dapD (CWS35_30875).
6. N-Succinyl-2-L-amino-6-oxoheptanedioate => N-Succinyl-LL-2,6-diaminoheptanedioate. N-Succinyl-LL-2,6-diaminoheptanedioate + 2-Oxoglutarate <=> N-Succinyl-2-L-amino-6-oxoheptanedioate + L-Glutamate (R04475, EC 2.6.1.17). Catalysed by acetylornithine/N-succinyldiaminopimelate aminotransferase: CWS35_10255, CWS35_24380; N-succinyldiaminopimelate aminotransferase: CWS35_28195.
7. N-Succinyl-LL-2,6-diaminoheptanedioate => LL-2,6-Diaminoheptanedioate. N-Succinyl-LL-2,6-diaminoheptanedioate + H2O <=> Succinate + LL-2,6-Diaminoheptanedioate (R02734, EC 3.5.1.18). Catalysed by succinyl-diaminopimelate desuccinylase: CWS35_09325.
8. LL-2,6-Diaminoheptanedioate <=> meso-2,6-Diaminoheptanedioate (R02735, EC 5.1.1.7). Catalysed by diaminopimelate epimerase: CWS35_07045.
9. meso-2,6-Diaminoheptanedioate => L-Lysine. meso-2,6-Diaminoheptanedioate <=> L-Lysine + CO2 (R00451, EC 4.1.1.20). Catalysed by diaminopimelate decarboxylase: lysA (CWS35_01405).

Reaction sequence 3
1. 5-Phospho-alpha-D-ribose 1-diphosphate => 1-(5-Phospho-D-ribosyl)-ATP. 1-(5-Phospho-D-ribosyl)-ATP + Diphosphate <=> ATP + 5-Phospho-alpha-D-ribose 1-diphosphate (R01071, EC 2.4.2.17). Catalysed by ATP phosphoribosyltransferase: CWS35_00230; ATP phosphoribosyltransferase regulatory subunit: CWS35_00225.
2. 1-(5-Phospho-D-ribosyl)-ATP => Phosphoribosyl-AMP. 1-(5-Phospho-D-ribosyl)-ATP + H2O <=> Phosphoribosyl-AMP + Diphosphate (R04035, EC 3.6.1.31). Catalysed by phosphoribosyl-ATP pyrophosphohydrolase: CWS35_06085, hisE (CWS35_10805).
3. Phosphoribosyl-AMP => 5-(5-Phospho-D-ribosylaminoformimino)-1-(5-phosphoribosyl)-imidazole-4-carboxamide. Phosphoribosyl-AMP + H2O <=> 5-(5-Phospho-D-ribosylaminoformimino)-1-(5-phosphoribosyl)-imidazole-4-carboxamide (R04037, EC 3.5.4.19). Catalysed by phosphoribosyl-AMP cyclohydrolase: CWS35_29585.
4. 5-(5-Phospho-D-ribosylaminoformimino)-1-(5-phosphoribosyl)-imidazole-4-carboxamide <=> N-(5'-Phospho-D-1'-ribulosylformimino)-5-amino-1-(5''-phospho-D-ribosyl)-4-imidazolecarboxamide (R04640, EC 5.3.1.16). Catalysed by phosphoribosylformimino-5-aminoimidazole carboxamide ribotide isomerase: CWS35_06095.
5. N-(5'-Phospho-D-1'-ribulosylformimino)-5-amino-1-(5''-phospho-D-ribosyl)-4-imidazolecarboxamide => D-erythro-1-(Imidazol-4-yl)glycerol 3-phosphate. N-(5'-Phospho-D-1'-ribulosylformimino)-5-amino-1-(5''-phospho-D-ribosyl)-4-imidazolecarboxamide + L-Glutamine <=> D-erythro-1-(Imidazol-4-yl)glycerol 3-phosphate + 1-(5'-Phosphoribosyl)-5-amino-4-imidazolecarboxamide + L-Glutamate (R04558, EC 4.3.2.10). Catalysed by imidazole glycerol-phosphate synthase subunit HisF: CWS35_06090; imidazole glycerol-phosphate synthase subunit HisH: CWS35_06100.
6. D-erythro-1-(Imidazol-4-yl)glycerol 3-phosphate => 3-(Imidazol-4-yl)-2-oxopropyl phosphate. D-erythro-1-(Imidazol-4-yl)glycerol 3-phosphate <=> 3-(Imidazol-4-yl)-2-oxopropyl phosphate + H2O (R03457, EC 4.2.1.19). Catalysed by imidazoleglycerol-phosphate dehydratase: CWS35_06110.
7. 3-(Imidazol-4-yl)-2-oxopropyl phosphate => L-Histidinol phosphate. L-Histidinol phosphate + 2-Oxoglutarate <=> 3-(Imidazol-4-yl)-2-oxopropyl phosphate + L-Glutamate (R03243, EC 2.6.1.9). Catalysed by histidinol-phosphate aminotransferase: CWS35_11565, CWS35_35375.
8. L-Histidinol phosphate => L-Histidinol. L-Histidinol phosphate + H2O <=> L-Histidinol + Orthophosphate (R03013, EC 3.1.3.15). Catalysed by histidinol-phosphatase: hisN (CWS35_01040).
9. L-Histidinol => L-Histidinal. L-Histidinol + NAD+ <=> L-Histidinal + NADH + H+ (R03012, EC 1.1.1.23). Catalysed by histidinol dehydrogenase: hisD (CWS35_10480).
10. L-Histidinal => L-Histidine. L-Histidinal + H2O + NAD+ <=> L-Histidine + NADH + H+ (R01163, EC 1.1.1.23). Catalysed by histidinol dehydrogenase: hisD.

Reaction sequence 4
1. Phosphoenolpyruvate + D-Erythrose 4-phosphate => 2-Dehydro-3-deoxy-D-arabino-heptonate 7-phosphate. Phosphoenolpyruvate + D-Erythrose 4-phosphate + H2O <=> 2-Dehydro-3-deoxy-D-arabino-heptonate 7-phosphate + Orthophosphate (R01826, EC 2.5.1.54). Catalysed by 3-deoxy-7-phosphoheptulonate synthase: CWS35_23480, CWS35_28430.
2. 2-Dehydro-3-deoxy-D-arabino-heptonate 7-phosphate => 3-Dehydroquinate. 2-Dehydro-3-deoxy-D-arabino-heptonate 7-phosphate <=> 3-Dehydroquinate + Orthophosphate (R03083, EC 4.2.3.4). Catalysed by 3-dehydroquinate synthase: CWS35_04165.
3. 3-Dehydroquinate => 3-Dehydroshikimate. 3-Dehydroquinate <=> 3-Dehydroshikimate + H2O (R03084, EC 4.2.1.10). Catalysed by 3-dehydroquinate dehydratase II: aroQ (CWS35_23060).
4. 3-Dehydroshikimate => Shikimate. Shikimate + NADP+ <=> 3-Dehydroshikimate + NADPH + H+ (R02413, EC 1.1.1.25). Catalysed by shikimate dehydrogenase: CWS35_12525, CWS35_34315.
5. Shikimate => Shikimate 3-phosphate. ATP + Shikimate <=> ADP + Shikimate 3-phosphate (R02412, EC 2.7.1.71). Catalysed by shikimate kinase: CWS35_04170.
6. Shikimate 3-phosphate => 5-O-(1-Carboxyvinyl)-3-phosphoshikimate. Phosphoenolpyruvate + Shikimate 3-phosphate <=> Orthophosphate + 5-O-(1-Carboxyvinyl)-3-phosphoshikimate (R03460, EC 2.5.1.19). Catalysed by 3-phosphoshikimate 1-carboxyvinyltransferase: aroA (CWS35_05640).
7. 5-O-(1-Carboxyvinyl)-3-phosphoshikimate => Chorismate. 5-O-(1-Carboxyvinyl)-3-phosphoshikimate <=> Chorismate + Orthophosphate (R01714, EC 4.2.3.5). Catalysed by chorismate synthase: CWS35_15400.

Reaction sequence 5
1. Chorismate => Anthranilate. Chorismate + Ammonia <=> Anthranilate + Pyruvate + H2O (R00985, EC 4.1.3.27). Catalysed by anthranilate synthase: CWS35_14405. Alternatively: Chorismate + L-Glutamine <=> Anthranilate + Pyruvate + L-Glutamate (R00986, EC 4.1.3.27). Catalysed by anthranilate synthase: CWS35_14405.
2. Anthranilate => N-(5-Phospho-D-ribosyl)anthranilate. N-(5-Phospho-D-ribosyl)anthranilate + Diphosphate <=> Anthranilate + 5-Phospho-alpha-D-ribose 1-diphosphate (R01073, EC 2.4.2.18). Catalysed by anthranilate phosphoribosyltransferase: trpD (CWS35_25700).
3. N-(5-Phospho-D-ribosyl)anthranilate <=> 1-(2-Carboxyphenylamino)-1-deoxy-D-ribulose 5-phosphate (R03509, EC 5.3.1.24). Catalysed by phosphoribosylanthranilate isomerase: CWS35_05610.
4. 1-(2-Carboxyphenylamino)-1-deoxy-D-ribulose 5-phosphate => Indoleglycerol phosphate. 1-(2-Carboxyphenylamino)-1-deoxy-D-ribulose 5-phosphate <=> Indoleglycerol phosphate + CO2 + H2O (R03508, EC 4.1.1.48). Catalysed by indole-3-glycerol phosphate synthase: CWS35_25705.
5. Indoleglycerol phosphate => L-Tryptophan. L-Serine + Indoleglycerol phosphate <=> L-Tryptophan + D-Glyceraldehyde 3-phosphate + H2O (R02722, EC 4.2.1.20). Catalysed by tryptophan synthase alpha chain: CWS35_05600; tryptophan synthase beta chain: trpB (CWS35_05605).

Reaction sequence 6
1. L-Glutamate => N-Acetyl-L-glutamate. Acetyl-CoA + L-Glutamate <=> CoA + N-Acetyl-L-glutamate (R00259, EC 2.3.1.1). Catalysed by glutamate N-acetyltransferase / amino-acid N-acetyltransferase: CWS35_04290.
2. N-Acetyl-L-glutamate => N-Acetyl-L-glutamate 5-phosphate. ATP + N-Acetyl-L-glutamate <=> ADP + N-Acetyl-L-glutamate 5-phosphate (R02649, EC 2.7.2.8). Catalysed by acetylglutamate kinase: argB (CWS35_09350).
3. N-Acetyl-L-glutamate 5-phosphate => N-Acetyl-L-glutamate 5-semialdehyde. N-Acetyl-L-glutamate 5-semialdehyde + Orthophosphate + NADP+ <=> N-Acetyl-L-glutamate 5-phosphate + NADPH + H+ (R03443, EC 1.2.1.38). Catalysed by N-acetyl-gamma-glutamyl-phosphate reductase: CWS35_23345, argC (CWS35_23350).
4. N-Acetyl-L-glutamate 5-semialdehyde => N-Acetylornithine. N-Acetylornithine + 2-Oxoglutarate <=> N-Acetyl-L-glutamate 5-semialdehyde + L-Glutamate (R02283, EC 2.6.1.11). Catalysed by acetylornithine/N-succinyldiaminopimelate aminotransferase: CWS35_10255, CWS35_24380.
5. N-Acetylornithine => L-Ornithine. N-Acetylornithine + H2O <=> Acetate + L-Ornithine (R00669, EC 3.5.1.16). Catalysed by acetylornithine deacetylase: CWS35_20145, argE (CWS35_20460), CWS35_22570, CWS35_29990. Alternatively: N-Acetylornithine + L-Glutamate <=> L-Ornithine + N-Acetyl-L-glutamate (R02282, EC 2.3.1.35). Catalysed by glutamate N-acetyltransferase / amino-acid N-acetyltransferase: CWS35_04290.

Reaction sequence 7
1. Glycerone phosphate <=> D-Glyceraldehyde 3-phosphate. D-Glyceraldehyde 3-phosphate <=> Glycerone phosphate (R01015, EC 5.3.1.1). Catalysed by triosephosphate isomerase (TIM): CWS35_25690.
2. D-Glyceraldehyde 3-phosphate <=> 3-Phospho-D-glyceroyl phosphate. D-Glyceraldehyde 3-phosphate + Orthophosphate + NAD+ <=> 3-Phospho-D-glyceroyl phosphate + NADH + H+ (R01061, EC 1.2.1.12). Catalysed by glyceraldehyde 3-phosphate dehydrogenase (phosphorylating): gap (CWS35_11305).
3. 3-Phospho-D-glyceroyl phosphate <=> 3-Phospho-D-glycerate. ATP + 3-Phospho-D-glycerate <=> ADP + 3-Phospho-D-glyceroyl phosphate (R01512, EC 2.7.2.3). Catalysed by phosphoglycerate kinase: pgk (CWS35_11300).
4. 3-Phospho-D-glycerate <=> 2-Phospho-D-glycerate. 2-Phospho-D-glycerate <=> 3-Phospho-D-glycerate (R01518, EC 5.4.2.11). Catalysed by 2,3-bisphosphoglycerate-dependent phosphoglycerate mutase: CWS35_05945, CWS35_38030.
5. 2-Phospho-D-glycerate <=> Phosphoenolpyruvate. 2-Phospho-D-glycerate <=> Phosphoenolpyruvate + H2O (R00658, EC 4.2.1.11). Catalysed by enolase 1/2/3: CWS35_25615.
6. Phosphoenolpyruvate => Pyruvate. ATP + Pyruvate <=> ADP + Phosphoenolpyruvate (R00200, EC 2.7.1.40). Catalysed by pyruvate kinase: pyk (CWS35_12045).

Reaction sequence 8
1. L-Aspartate => 4-Phospho-L-aspartate. Reaction R00480 (CWS35_04360), as in step 1 of reaction sequence 2.
2. 4-Phospho-L-aspartate => L-Aspartate 4-semialdehyde. Reaction R02291 (CWS35_06925, CWS35_23995), as in step 2 of reaction sequence 2.
3. L-Aspartate 4-semialdehyde => L-Homoserine. L-Homoserine + NAD+ <=> L-Aspartate 4-semialdehyde + NADH + H+ (R01773, EC 1.1.1.3). Catalysed by homoserine dehydrogenase: CWS35_23380. Alternatively: L-Homoserine + NADP+ <=> L-Aspartate 4-semialdehyde + NADPH + H+ (R01775, EC 1.1.1.3). Catalysed by homoserine dehydrogenase: CWS35_23380.
4. L-Homoserine => O-Phospho-L-homoserine. ATP + L-Homoserine <=> ADP + O-Phospho-L-homoserine (R01771, EC 2.7.1.39). Catalysed by homoserine kinase type II: CWS35_10760.
5. O-Phospho-L-homoserine => L-Threonine. O-Phospho-L-homoserine + H2O <=> L-Threonine + Orthophosphate (R01466, EC 4.2.3.1). Catalysed by threonine synthase: CWS35_07485, CWS35_10310, CWS35_25550.

Reaction sequence 9
1. D-Fructose 6-phosphate + D-Glyceraldehyde 3-phosphate <=> D-Erythrose 4-phosphate + D-Xylulose 5-phosphate (R01067, EC 2.2.1.1). Catalysed by transketolase: tkt (CWS35_11310), tkt (CWS35_19465).
2. D-Erythrose 4-phosphate + D-Fructose 6-phosphate <=> Sedoheptulose 7-phosphate + D-Glyceraldehyde 3-phosphate. Sedoheptulose 7-phosphate + D-Glyceraldehyde 3-phosphate <=> D-Erythrose 4-phosphate + D-Fructose 6-phosphate (R08575, EC 2.2.1.2). Catalysed by transaldolase / glucose-6-phosphate isomerase: tal (CWS35_34410).
3. Sedoheptulose 7-phosphate + D-Glyceraldehyde 3-phosphate <=> D-Ribose 5-phosphate + D-Xylulose 5-phosphate (R01641, EC 2.2.1.1). Catalysed by transketolase: tkt.
4. D-Xylulose 5-phosphate <=> D-Ribulose 5-phosphate. D-Ribulose 5-phosphate <=> D-Xylulose 5-phosphate (R01529, EC 5.1.3.1). Catalysed by ribulose-phosphate 3-epimerase: CWS35_30405.
5. D-Ribulose 5-phosphate <=> D-Ribose 5-phosphate. D-Ribose 5-phosphate <=> D-Ribulose 5-phosphate (R01056, EC 5.3.1.6). Catalysed by ribose 5-phosphate isomerase A: CWS35_28485.

Reaction sequence 10
1. 3-Phospho-D-glycerate <=> 3-Phosphonooxypyruvate. 3-Phospho-D-glycerate + NAD+ <=> 3-Phosphonooxypyruvate + NADH + H+ (R01513, EC 1.1.1.95). Catalysed by D-3-phosphoglycerate dehydrogenase / 2-oxoglutarate reductase: CWS35_12590, CWS35_12715, CWS35_13875, CWS35_17825, CWS35_19310, CWS35_24460, CWS35_33315, CWS35_34695.
2. 3-Phosphonooxypyruvate <=> O-Phospho-L-serine. O-Phospho-L-serine + 2-Oxoglutarate <=> 3-Phosphonooxypyruvate + L-Glutamate (R04173, EC 2.6.1.52). Catalysed by phosphoserine aminotransferase: CWS35_12585.
3. O-Phospho-L-serine => L-Serine. O-Phospho-L-serine + H2O <=> L-Serine + Orthophosphate (R00582, EC 3.1.3.3). Catalysed by phosphoserine phosphatase: serB (CWS35_33170).

Reaction sequence 11
1. Oxaloacetate + Acetyl-CoA => Citrate. Citrate + CoA <=> Acetyl-CoA + H2O + Oxaloacetate (R00351, EC 2.3.3.1). Catalysed by citrate synthase: CWS35_04135, CWS35_04140, gltA (CWS35_25815).
2. Citrate => Isocitrate. Citrate <=> cis-Aconitate + H2O (R01325, EC 4.2.1.3). Catalysed by aconitate hydratase: acnA (CWS35_07110). Then: Isocitrate <=> cis-Aconitate + H2O (R01900, EC 4.2.1.3). Catalysed by aconitate hydratase: acnA. Alternatively: Citrate <=> Isocitrate (R01324, EC 4.2.1.3). Catalysed by aconitate hydratase: acnA.
3. Isocitrate => 2-Oxoglutarate. Isocitrate + NADP+ <=> Oxalosuccinate + NADPH + H+ (R01899, EC 1.1.1.42). Catalysed by isocitrate dehydrogenase: CWS35_30775. Then: Oxalosuccinate <=> 2-Oxoglutarate + CO2 (R00268, EC 1.1.1.42). Catalysed by isocitrate dehydrogenase: CWS35_30775. Alternatively: Isocitrate + NADP+ <=> 2-Oxoglutarate + CO2 + NADPH + H+ (R00267, EC 1.1.1.42). Catalysed by isocitrate dehydrogenase: CWS35_30775.

Reaction sequence 12
1. L-Glutamate => L-Glutamyl 5-phosphate. ATP + L-Glutamate <=> ADP + L-Glutamyl 5-phosphate (R00239, EC 2.7.2.11). Catalysed by glutamate 5-kinase: CWS35_07295.
2. L-Glutamyl 5-phosphate => L-Glutamate 5-semialdehyde. L-Glutamate 5-semialdehyde + Orthophosphate + NADP+ <=> L-Glutamyl 5-phosphate + NADPH + H+ (R03313, EC 1.2.1.41). Catalysed by glutamate-5-semialdehyde dehydrogenase: CWS35_07290.
3. L-Glutamate 5-semialdehyde => (S)-1-Pyrroline-5-carboxylate. L-Glutamate 5-semialdehyde <=> (S)-1-Pyrroline-5-carboxylate + H2O (R03314). Non-enzymatic.
4. (S)-1-Pyrroline-5-carboxylate => L-Proline. L-Proline + NADP+ <=> (S)-1-Pyrroline-5-carboxylate + NADPH + H+ (R01251, EC 1.5.1.2). Catalysed by pyrroline-5-carboxylate reductase: CWS35_36940.

Reaction sequence 13
1. Carbamoyl phosphate + L-Ornithine => L-Citrulline. Carbamoyl phosphate + L-Ornithine <=> Orthophosphate + L-Citrulline (R01398, EC 2.1.3.3). Catalysed by ornithine carbamoyltransferase: argF (CWS35_10260).
2. L-Citrulline + L-Aspartate => N-(L-Arginino)succinate. ATP + L-Citrulline + L-Aspartate <=> AMP + Diphosphate + N-(L-Arginino)succinate (R01954, EC 6.3.4.5). Catalysed by argininosuccinate synthase: CWS35_06780.
3. N-(L-Arginino)succinate => L-Arginine + Fumarate. N-(L-Arginino)succinate <=> Fumarate + L-Arginine (R01086, EC 4.3.2.1). Catalysed by argininosuccinate lyase: argH (CWS35_01415), argH (CWS35_35265).

Reaction sequence 14
1. L-Serine => O-Acetyl-L-serine. L-Serine + Acetyl-CoA <=> O-Acetyl-L-serine + CoA (R00586, EC 2.3.1.30). Catalysed by serine O-acetyltransferase: CWS35_11535, CWS35_13070, cysE (CWS35_29910).
2. O-Acetyl-L-serine + Hydrogen sulfide => L-Cysteine. O-Acetyl-L-serine + Hydrogen sulfide <=> L-Cysteine + Acetate (R00897, EC 2.5.1.47). Catalysed by cysteine synthase: CWS35_20205, cysK (CWS35_24025), CWS35_25345, CWS35_33880.

Reaction sequence 15 (genes listed for only part of it)
1. L-Aspartate => 4-Phospho-L-aspartate. Reaction R00480 (CWS35_04360), as in step 1 of reaction sequence 2.
2. 4-Phospho-L-aspartate => L-Aspartate 4-semialdehyde. Reaction R02291 (CWS35_06925, CWS35_23995), as in step 2 of reaction sequence 2.
3. L-Aspartate 4-semialdehyde => L-Homoserine. Reaction R01773 (CWS35_23380), as in step 3 of reaction sequence 8. Alternatively: Reaction R01775 (CWS35_23380), as in step 3 of reaction sequence 8.
4. L-Homoserine => O-Succinyl-L-homoserine. Succinyl-CoA + L-Homoserine <=> CoA + O-Succinyl-L-homoserine (R01777, EC 2.3.1.46). Catalysed by homoserine O-acetyltransferase/O-succinyltransferase: CWS35_05250, CWS35_08550, CWS35_11575, CWS35_12340, CWS35_14715, CWS35_19875; homoserine O-succinyltransferase/O-acetyltransferase: CWS35_04100.
5. O-Succinyl-L-homoserine => L-Cystathionine. Reaction R03260. No gene is listed for this step.
6. From the product of step 3: L-Homoserine => O-Phospho-L-homoserine. Reaction R01771 (CWS35_10760), as in step 4 of reaction sequence 8.
7. O-Phospho-L-homoserine => L-Cystathionine. Reaction R13363. No gene is listed for this step.
8. L-Cystathionine => L-Homocysteine. L-Cystathionine + H2O <=> L-Homocysteine + Ammonia + Pyruvate (R01286, EC 4.4.1.13). Catalysed by cysteine-S-conjugate beta-lyase: metC (CWS35_25370).
9. L-Homocysteine => L-Methionine. 5-Methyltetrahydrofolate + L-Homocysteine <=> Tetrahydrofolate + L-Methionine (R00946, EC 2.1.1.13). Catalysed by 5-methyltetrahydrofolate--homocysteine methyltransferase: CWS35_02340. Alternatively: 5-Methyltetrahydropteroyltri-L-glutamate + L-Homocysteine <=> Tetrahydropteroyltri-L-glutamate + L-Methionine (R04405, EC 2.1.1.14). Catalysed by 5-methyltetrahydropteroyltriglutamate--homocysteine methyltransferase: CWS35_13415, CWS35_30050.

Reaction sequence 16 (genes listed for only part of it)
1. Pyruvate => (R)-2-Methylmalate. Reaction R07399. No gene is listed for this step.
2. (R)-2-Methylmalate => 2-Methylmaleate. (R)-2-Methylmalate <=> 2-Methylmaleate + H2O (R03896, EC 4.2.1.35). Catalysed by 3-isopropylmalate/(R)-2-methylmalate dehydratase large subunit: leuC (CWS35_06990), leuC (CWS35_13585); 3-isopropylmalate/(R)-2-methylmalate dehydratase small subunit: leuD (CWS35_06950), leuD (CWS35_13590).
3. 2-Methylmaleate => D-erythro-3-Methylmalate. 2-Methylmaleate + H2O <=> D-erythro-3-Methylmalate (R03898, EC 4.2.1.35). Catalysed by 3-isopropylmalate/(R)-2-methylmalate dehydratase large subunit: leuC; 3-isopropylmalate/(R)-2-methylmalate dehydratase small subunit: leuD.
4. D-erythro-3-Methylmalate => 2-Oxobutanoate. 2-Oxobutanoate + CO2 + NADH + H+ <=> D-erythro-3-Methylmalate + NAD+ (R00994, EC 1.1.1.85). Catalysed by 3-isopropylmalate dehydrogenase: leuB (CWS35_06910), leuB (CWS35_13595), CWS35_17160.

Further reactions
- N-Acetyl-L-citrulline => L-Citrulline. N-Acetyl-L-citrulline + H2O <=> Acetate + L-Citrulline (R09107, EC 3.5.1.16). Catalysed by acetylornithine deacetylase: CWS35_20145, argE, CWS35_22570, CWS35_29990.
- L-Threonine => 2-Oxobutanoate. L-Threonine <=> 2-Oxobutanoate + Ammonia (R00996, EC 4.3.1.19). Catalysed by threonine dehydratase: CWS35_05005, CWS35_14070, CWS35_31440, CWS35_33155, ilvA (CWS35_34815).
- L-Methionine => S-Adenosyl-L-methionine. Orthophosphate + Diphosphate + S-Adenosyl-L-methionine <=> ATP + L-Methionine + H2O (R00177, EC 2.5.1.6). Catalysed by S-adenosylmethionine synthetase: CWS35_31625.
- L-Arginine => L-Ornithine + Urea. L-Arginine + H2O <=> L-Ornithine + Urea (R00551, EC 3.5.3.1). Catalysed by arginase: rocF (CWS35_09920).
- D-Fructose 1,6-bisphosphate <=> D-Glyceraldehyde 3-phosphate. D-Fructose 1,6-bisphosphate <=> Glycerone phosphate + D-Glyceraldehyde 3-phosphate (R01068, EC 4.1.2.13). Catalysed by fructose-bisphosphate aldolase, class I: CWS35_11290; fructose-bisphosphate aldolase, class II: CWS35_11295, CWS35_19470.
- Prephenate => Phenylpyruvate. Prephenate <=> Phenylpyruvate + H2O + CO2 (R01373, EC 4.2.1.51, 4.2.1.91). Catalysed by cyclohexadienyl dehydratase: CWS35_24445; prephenate dehydratase: CWS35_02325.
- Phenylpyruvate => L-Phenylalanine. L-Phenylalanine + 2-Oxoglutarate <=> Phenylpyruvate + L-Glutamate (R00694, EC 2.6.1.1, 2.6.1.9). Catalysed by aspartate aminotransferase: CWS35_01455, CWS35_12490; histidinol-phosphate aminotransferase: CWS35_11565, CWS35_35375.
- Prephenate => 3-(4-Hydroxyphenyl)pyruvate. Prephenate + NAD+ <=> 3-(4-Hydroxyphenyl)pyruvate + CO2 + NADH + H+ (R01728, EC 1.3.1.12). Catalysed by cyclohexadieny/prephenate dehydrogenase: CWS35_11560.
- 3-(4-Hydroxyphenyl)pyruvate => L-Tyrosine. L-Tyrosine + 2-Oxoglutarate <=> 3-(4-Hydroxyphenyl)pyruvate + L-Glutamate (R00734, EC 2.6.1.1, 2.6.1.9). Catalysed by aspartate aminotransferase: CWS35_01455, CWS35_12490; histidinol-phosphate aminotransferase: CWS35_11565, CWS35_35375.
- L-Arogenate => L-Tyrosine. L-Arogenate + NAD+ <=> L-Tyrosine + CO2 + NADH + H+ (R00732, EC 1.3.1.43). Catalysed by cyclohexadieny/prephenate dehydrogenase: CWS35_11560.
- L-Arogenate => L-Phenylalanine. L-Arogenate <=> L-Phenylalanine + H2O + CO2 (R00691, EC 4.2.1.51, 4.2.1.91). Catalysed by cyclohexadienyl dehydratase: CWS35_24445; prephenate dehydratase: CWS35_02325.
- D-Ribose 5-phosphate => 5-Phospho-alpha-D-ribose 1-diphosphate. ATP + D-Ribose 5-phosphate <=> AMP + 5-Phospho-alpha-D-ribose 1-diphosphate (R01049, EC 2.7.6.1). Catalysed by ribose-phosphate pyrophosphokinase: CWS35_36920.
- 3-Methyl-2-oxobutanoic acid => alpha-Isopropylmalate. alpha-Isopropylmalate + CoA <=> Acetyl-CoA + 3-Methyl-2-oxobutanoic acid + H2O (R01213, EC 2.3.3.13). Catalysed by 2-isopropylmalate synthase: CWS35_28395, CWS35_32945.
- alpha-Isopropylmalate => (2R,3S)-3-Isopropylmalate. (2R,3S)-3-Isopropylmalate <=> alpha-Isopropylmalate (R10170, EC 4.2.1.33). Catalysed by 3-isopropylmalate/(R)-2-methylmalate dehydratase large subunit: leuC; 3-isopropylmalate/(R)-2-methylmalate dehydratase small subunit: leuD.
- (2R,3S)-3-Isopropylmalate => 4-Methyl-2-oxopentanoate. (2R,3S)-3-Isopropylmalate + NAD+ <=> 4-Methyl-2-oxopentanoate + CO2 + NADH + H+ (R10052, EC 1.1.1.85). Catalysed by 3-isopropylmalate dehydrogenase: leuB, CWS35_17160.
- L-Aspartate <=> Oxaloacetate. L-Aspartate + 2-Oxoglutarate <=> Oxaloacetate + L-Glutamate (R00355, EC 2.6.1.1). Catalysed by aspartate aminotransferase: CWS35_01455, CWS35_12490.
- L-Aspartate => L-Asparagine. ATP + L-Aspartate + L-Glutamine + H2O <=> AMP + Diphosphate + L-Asparagine + L-Glutamate (R00578, EC 6.3.5.4). Catalysed by asparagine synthase (glutamine-hydrolysing): asnB (CWS35_31830), asnB (CWS35_31875), asnB (CWS35_31910).
- L-Glutamate => L-Glutamine. ATP + L-Glutamate + Ammonia <=> ADP + Orthophosphate + L-Glutamine (R00253, EC 6.3.1.2). Catalysed by glutamine synthetase: CWS35_10135, CWS35_22640, glnA (CWS35_26315).
- L-Glutamine => L-Glutamate. 2 L-Glutamate + NADP+ <=> L-Glutamine + 2-Oxoglutarate + NADPH + H+ (R00114, EC 1.4.1.13). Catalysed by glutamate synthase (NADPH) large chain: CWS35_01120; glutamate synthase (NADPH) small chain: gltD (CWS35_01125).
- L-Threonine <=> Glycine. L-Threonine <=> Glycine + Acetaldehyde (R00751, EC 4.1.2.48). Catalysed by threonine aldolase: CWS35_30505.
- Glycine <=> L-Serine. 5,10-Methylenetetrahydrofolate + Glycine + H2O <=> Tetrahydrofolate + L-Serine (R00945, EC 2.1.2.1). Catalysed by glycine hydroxymethyltransferase: glyA (CWS35_26645).
- L-Serine => Pyruvate. L-Serine <=> Pyruvate + Ammonia (R00220, EC 4.3.1.17, 4.3.1.19). Catalysed by L-serine dehydratase: CWS35_32010; threonine dehydratase: CWS35_05005, CWS35_14070, CWS35_31440, CWS35_33155, ilvA.
- (S)-1-Pyrroline-5-carboxylate => L-Proline. L-Proline + NAD+ <=> (S)-1-Pyrroline-5-carboxylate + NADH + H+ (R01248, EC 1.5.1.2). Catalysed by pyrroline-5-carboxylate reductase: CWS35_36940.
- O-Phospho-L-serine => L-Cysteine. O-Phospho-L-serine + Hydrogen sulfide <=> L-Cysteine + Orthophosphate (R07274, EC 2.5.1.47). Catalysed by cysteine synthase: CWS35_20205, cysK, CWS35_25345, CWS35_33880.
- L-Histidinol => L-Histidine. L-Histidinol + 2 NAD+ + H2O <=> L-Histidine + 2 NADH + 2 H+ (R01158, EC 1.1.1.23). Catalysed by histidinol dehydrogenase: hisD.
- L-Leucine <=> 4-Methyl-2-oxopentanoate. L-Leucine + 2-Oxoglutarate <=> 4-Methyl-2-oxopentanoate + L-Glutamate (R01090, EC 2.6.1.42). Catalysed by branched-chain amino acid aminotransferase: CWS35_36960.

The pathway described above: Biosynthesis of amino acids - Bradyrhizobium sp. SK17
KEGG pathway brk01230
Class: Pathway map

This map presents a modular architecture of the biosynthesis pathways of twenty amino acids, which may be viewed as consisting of the core part and its extensions. The core part is the KEGG module for conversion of three-carbon compounds from glyceraldehyde-3P to pyruvate, together with the pathways around serine and glycine. This KEGG module is the most conserved one in the KEGG MODULE database and is found in almost all the completely sequenced genomes. The extensions are the pathways containing the reaction modules RM001, RM033, RM032, and RM002 for biosynthesis of branched-chain amino acids (left) and basic amino acids (bottom), and the pathways for biosynthesis of histidine and aromatic amino acids (top right). It is interesting to note that the so-called essential amino acids that cannot be synthesized in human and other organisms generally appear in these extensions. Furthermore, the bottom extension of basic amino acids appears to be most divergent containing multiple pathways for lysine biosynthesis and multiple gene sets for arginine biosynthesis.

Modules complete in this genome
- Valine/isoleucine biosynthesis, pyruvate => valine / 2-oxobutanoate => isoleucine (M00019)
- Serine biosynthesis, glycerate-3P => serine (M00020)
- Cysteine biosynthesis, serine => cysteine (M00021)
- Shikimate pathway, phosphoenolpyruvate + erythrose-4P => chorismate (M00022)
- Tryptophan biosynthesis, chorismate => tryptophan (M00023)
- Histidine biosynthesis, PRPP => histidine (M00026)
- Ornithine biosynthesis, glutamate => ornithine (M00028)
- Citrate cycle, first carbon oxidation, oxaloacetate => 2-oxoglutarate (M00010)
- Glycolysis, core module involving three-carbon compounds (M00002)
- PRPP biosynthesis, ribose-5P => PRPP (M00005)
- Pentose phosphate pathway, non-oxidative phase, fructose-6P => ribose-5P (M00007)
- Proline biosynthesis, glutamate => proline (M00015)
- Lysine biosynthesis, succinyl-DAP pathway, aspartate => lysine (M00016)
- Threonine biosynthesis, aspartate => homoserine => threonine (M00018)
- Isoleucine biosynthesis, threonine => 2-oxobutanoate => isoleucine (M00570)
- Leucine biosynthesis, 2-oxoisovalerate => 2-oxoisocaproate (M00432)
- Arginine biosynthesis, ornithine => arginine (M00844)
